One subsystem of all_models_refined (auz107/DS_Lab), a genome-scale metabolic model of Cryptosporidium hominis: 5 reactions.
The model file names no subsystems; reactions are grouped by the subsystem or pathway that their identifiers have in BiGG, VMH, KEGG or MetaCyc, so a group may be only a fragment of its pathway.

reaction | equation | compartment | EC | gene rule | PMID
Malate dehydrogenase | Nicotinamide adenine dinucleotide + mal-L <=> H+ + Nicotinamide adenine dinucleotide - reduced + Oxaloacetate | cytosol | 1.1.1.299, 1.1.1.37 | - | -
Citrate synthase | H2O + Acetyl-CoA + Oxaloacetate => H+ + Coenzyme A + Citrate | cytosol | 2.3.3.1, 2.3.3.16, 2.3.3.3 | - | -
Malate dehydrogenase (ubiquinone 8 as acceptor) | Ubiquinone-8 + mal-L => Oxaloacetate + Ubiquinol-8 | cytosol | - | - | -
Malate dehydrogenase (menaquinone 8 as acceptor) | Menaquinone 8 + mal-L => Oxaloacetate + Menaquinol 8 | cytosol | - | - | -
Malate dehydrogenase  mitochondrial | Nicotinamide adenine dinucleotide + mal-L <=> H+ + Nicotinamide adenine dinucleotide - reduced + Oxaloacetate | mitochondrion | 1.1.1.299, 1.1.1.37 | - | -

Subsystem: Citric Acid Cycle